Organism: Saccharomyces cerevisiae S288C
Source: YMDB

## Proteins
Probable 1-acyl-sn-glycerol-3-phosphate acyltransferase (SLC1, YDL052C, P33333); Glycerol-3-phosphate O-acyltransferase 1 (GPT1, YBL011W, P32784); Glycerol-3-phosphate O-acyltransferase 2 (GPT2, YKR067W, P36148); Lysophospholipid acyltransferase (ALE1, YOR175C, Q08548); CDP-diacylglycerol--glycerol-3-phosphate 3-phosphatidyltransferase (PGS1, YCL004W, P25578); Phosphatidate cytidylyltransferase (CDS1, YBR029C, P38221); Cardiolipin synthase (CRD1, YDL142C, Q07560); Lipase 5 (TGL5, YOR081C, Q12043); Lipase 4 (TGL4, YKR089C, P36165); Phosphatidylglycerophosphatase GEP4, mitochondrial (GEP4, YHR100C, P38812); Taz1p (N1NWI7); Cld1p (N1P9W4); Mitochondrial distribution and morphology protein 35 (MDM35, YKL053C-A, O60200); Mitochondrial distribution and morphology protein 10 (MDM10, YAL010C, P18409); Maintenance of mitochondrial morphology protein 1 (MMM1, YLL006W, P41800); Mitochondrial distribution and morphology protein 34 (MDM34, YGL219C, P53083); Phosphatidate cytidylyltransferase, mitochondrial (TAM41, YGR046W, P53230); Protein UPS1, mitochondrial (UPS1, YLR193C, Q05776); Lysophosphatidic acid:oleoyl-CoA acyltransferase 1 (LOA1, YPR139C, Q06508); Mitochondrial distribution and morphology protein 12 (MDM12, YOL009C, Q92328)

## Metabolites
Coenzyme A; Glycerol 3-phosphate; Pyrophosphate; LPA(16:0/0:0); Cytidine triphosphate; Palmityl-CoA; Dihydroxyacetone phosphate; Cytidine monophosphate; NADPH; NADP; hexadec-2-enoyl-CoA; palmitoyl-CoA; hydron; water; phosphate; PA(16:0/16:1(9Z)); CL(14:0/18:1(11Z)/20:0/20:1(13Z)); 1-MLCL(0:0/16:0/16:0/16:0); 2-MLCL(16:0/16:0/16:0/0:0); CDP-DG(14:0/18:1(11Z)); CDP-DG(20:0/20:1(13Z)); PA(14:0/18:1(11Z)); PGP(14:0/18:1(11Z)); PG(14:0/18:1(11Z)); Glycerone phosphate

## Reactions of these enzymes among the pathway's metabolites
1. PA(14:0/18:1(11Z)) + Hydrogen Ion + Cytidine triphosphate => Pyrophosphate + CDP-DG(14:0/18:1(11Z)); enzyme: Phosphatidate cytidylyltransferase (CDS1), Phosphatidate cytidylyltransferase, mitochondrial (TAM41)
2. CDP-DG(14:0/18:1(11Z)) + Glycerol 3-phosphate => PGP(14:0/18:1(11Z)) + Hydrogen Ion + Cytidine monophosphate; enzyme: CDP-diacylglycerol--glycerol-3-phosphate 3-phosphatidyltransferase (PGS1)
3. PGP(14:0/18:1(11Z)) + Water => Phosphate + PG(14:0/18:1(11Z)); enzyme: Phosphatidylglycerophosphatase GEP4, mitochondrial (GEP4)
4. PG(14:0/18:1(11Z)) + CDP-DG(20:0/20:1(13Z)) => Cytidine monophosphate + Hydrogen Ion + CL(14:0/18:1(11Z)/20:0/20:1(13Z)); enzyme: Cardiolipin synthase (CRD1)
5. CL(14:0/18:1(11Z)/20:0/20:1(13Z)) => 1-MLCL(0:0/16:0/16:0/16:0); enzyme: Cld1p (N1P9W4)
6. 2-MLCL(16:0/16:0/16:0/0:0) => CL(14:0/18:1(11Z)/20:0/20:1(13Z)); enzyme: Taz1p (N1NWI7)

Pathway: Cardiolipin Biosynthesis CL(14:0/18:1(11Z)/20:0/20:1(13Z)) (PW009283)